Lactobacillus reuteri strain 601l (Tjmoutinho/Lactobacillus): Fatty Acid Degradation
Organism: Limosilactobacillus reuteri
3 reactions and 6 genes.
The model file names no subsystems; reactions are grouped by the subsystem or pathway that their identifiers have in BiGG, VMH, KEGG or MetaCyc, so a group may be only a fragment of its pathway.

1. (S)-3-Hydroxybutanoyl-CoA:NAD+ oxidoreductase (rxn01451_c), EC 1.1.1.211, 1.1.1.35
   NAD + (S)-3-Hydroxybutyryl-CoA <=> NADH + H+ + Acetoacetyl-CoA  (cytosol)
   Genes: 1598_._321_._peg_._886 or 1598_._321_._peg_._886

2. Acetyl-CoA:acetyl-CoA C-acetyltransferase (rxn00178_c), EC 2.3.1.9
   2 Acetyl-CoA <=> CoA + Acetoacetyl-CoA  (cytosol)
   Genes: 1598_._321_._peg_._167 or 1598_._321_._peg_._167

3. primary_alcohol:NAD+ oxidoreductase (rxn05871_c), EC 1.1.1.1, 1.1.1.71
   NAD + 1-Alcohol <=> NADH + H+ + RCHO  (cytosol)
   Genes: 1598_._321_._peg_._1477 or 1598_._321_._peg_._1665 or 1598_._321_._peg_._374 or 1598_._321_._peg_._422